A KEGG organism pathway
Organism: Ferrovibrio terrae (Prokaryotes > Bacteria > Alphaproteobacteria > Ferrovibrio)
Projected from a reference pathway through KEGG orthologs, so not all of it need apply to this organism.

Reaction sequence 1:
1) Sulfate => Adenylyl sulfate. ATP + Sulfate <=> Diphosphate + Adenylyl sulfate (R00529, EC 2.7.7.4). Catalysed by bifunctional enzyme CysN/CysC: cysC (FNB15_04195); sulfate adenylyltransferase subunit 2: cysD (FNB15_04190).
2) Adenylyl sulfate => 3'-Phosphoadenylyl sulfate. ATP + Adenylyl sulfate <=> ADP + 3'-Phosphoadenylyl sulfate (R00509, EC 2.7.1.25). Catalysed by bifunctional enzyme CysN/CysC: cysC.
3) 3'-Phosphoadenylyl sulfate => Sulfite. Thioredoxin + 3'-Phosphoadenylyl sulfate <=> Thioredoxin disulfide + Sulfite + Adenosine 3',5'-bisphosphate (R02021, EC 1.8.4.8). Catalysed by phosphoadenosine phosphosulfate reductase: FNB15_04185.
4) Sulfite => Hydrogen sulfide. Hydrogen sulfide + 3 NADP+ + 3 H2O <=> Sulfite + 3 NADPH + 3 H+ (R00858, EC 1.8.1.2). Catalysed by sulfite reductase (NADPH) hemoprotein beta-component: FNB15_04175.

Further reactions:
  Thiosulfate => Sulfate. Thiosulfate + 5 H2O + 8 Ferricytochrome c <=> 2 Sulfate + 8 Ferrocytochrome c + 10 H+ (R10151). Catalysed by L-cysteine S-thiosulfotransferase: soxA (FNB15_13730); L-cysteine S-thiosulfotransferase: soxX (FNB15_13715); sulfur-oxidizing protein SoxY: soxY (FNB15_13070), FNB15_13720; sulfur-oxidizing protein SoxZ: soxZ (FNB15_13065), soxZ (FNB15_13725).
  Hydrogen sulfide => Sulfur. Hydrogen sulfide + 2 Ferricytochrome c <=> Sulfur + 2 Ferrocytochrome c + 2 H+ (R09499, EC 1.8.2.3). Catalysed by sulfide dehydrogenase [flavocytochrome c] flavoprotein chain: FNB15_14540; cytochrome subunit of sulfide dehydrogenase: FNB15_14545.
  Hydrogen sulfide => L-Cysteine. O-Acetyl-L-serine + Hydrogen sulfide <=> L-Cysteine + Acetate (R00897, EC 2.5.1.47). Catalysed by cysteine synthase: FNB15_07075, cysK (FNB15_08645), FNB15_12065, FNB15_17955.

Name of this pathway: Sulfur cycle - Ferrovibrio terrae
KEGG pathway fer01320
Class: Pathway map

Sulfur is one of the six most common chemical elements CHNOPS that constitute living organisms. This map shows a biogeochemical cycle of sulfur compounds and how different microorganisms are responsible for chemical transformations under different environments including atmospheric, hydrospheric and lithospheric environments. Details of chemical reactions and responsible enzymes are shown in map00920 for Sulfur metabolism. Here chemical transformations are represented by KEGG modules, including sulfur reduction from elemental sulfur to hydrogen sulfide by sulfur-reducing bacteria and archaea, sulfide oxidation from hydrogen sulfide to elemental sulfur by sulfur-oxidizing phototrophs, sulfur oxidataion from thiosulfate to sulfate by sulfur-oxidizing chemotrophs, dissimilatory sulfate reduction by sulfate-reducing bacteria and archaea, and assimilatory sulfate reduction by both prokaryotes and eukaryotes excluding animals.

Modules complete in this genome:
  Cysteine biosynthesis, serine => cysteine (M00021)
  Sulfide oxidation, sulfide => sulfur (M00985)
